Pathway: ABC transporters - Rhodococcus sp. PD04
KEGG pathway rhpd02010
Organism: Rhodococcus sp. PD04 (Prokaryotes > Bacteria > Actinomycetota > Rhodococcus)
Derived from the reference map by orthology, which does not show that the pathway is active here.
Only part of this genome's gene assignments is listed here.
Class: Environmental Information Processing > Membrane transport

Interactions and regulation (reference wiring, genes placed by orthology)
- Key: -> activation, -| inhibition, => induced expression, =| repressed expression, --- binding, -+- dissociation, ..> indirect effect, -/- lost interaction, ... state change.
- Sulfate/Thiosulfate is linked to the complex of U9J23_15190 [cysA] + cysT (relation type not given)
- Orthophosphate is linked to the complex of pstB + pstA + pstC + pstS (relation type not given)
- Lipopolysaccharide is linked to U9J23_01245 [wzt] (relation type not given)
- Alkanesulfonate is linked to U9J23_00280 [ssuB] group (U9J23_00280 [ssuB], U9J23_04375 [ssuB], U9J23_07955 [ssuB], U9J23_23775 [ssuB]) (relation type not given)
- Fe3+ is linked to the complex of U9J23_01555 [afuC]/U9J23_11450 [afuC] + U9J23_01560 [afuB] (relation type not given)
- Molybdate is linked to the complex of U9J23_24315 [modC] + modA (relation type not given)
- L-Glutamate is linked to gluA (relation type not given)
- L-Arginine/L-Lysine/L-Histidine is linked to U9J23_07595 [artR] (relation type not given)
- Maltose/Maltodextrin is linked to ugpC (relation type not given)
- Betaine/Choline/L-Proline is linked to U9J23_23850 [opuA] (relation type not given)
- Galactose oligosaccharide/Cyclomaltodextrin/Maltodextrin is linked to ugpC (relation type not given)
- L-Valine/L-Leucine/L-Isoleucine is linked to the complex of U9J23_13755 [livF] + U9J23_23175 [livK] (relation type not given)
- Melibiose/Raffinose/Isomaltotriose is linked to ugpC (relation type not given)
- Mannitol/D-Sorbitol is linked to ugpC (relation type not given)
- Urea is linked to the complex of urtE + urtD + urtC + urtB + U9J23_25280 [urtA] (relation type not given)
- Sucrose/Maltose/alpha,alpha-Trehalose is linked to ugpC (relation type not given)
- alpha,alpha-Trehalose/Maltose is linked to U9J23_24080 [thuF] (relation type not given)
- Cellobiose is linked to ugpC (relation type not given)
- alpha-1,5-L-Arabinobiose/alpha-1,5-L-Arabinotriose/alpha-1,5-L-Arabinotetraose is linked to ugpC (relation type not given)
- Chitobiose is linked to ugpC (relation type not given)
- Phospholipid is linked to the complex of U9J23_02275 [mlaE]/U9J23_03200 [mlaE]/U9J23_03240 [mlaE] + U9J23_02295 [mlaD]/U9J23_03245 [mlaD]/U9J23_11270 [mlaD] (relation type not given)
- Manganese is linked to U9J23_09860 [mntA] (relation type not given)
- Coelichelin/Fe-enterobactin is linked to the complex of U9J23_13185 [fepD] + U9J23_07655 [fepC]/U9J23_13195 [fepC]/U9J23_26200 [fepC] (relation type not given)
- D-Glucose/D-Mannose is linked to ugpC (relation type not given)
- Adenosine/Inosine/Uridine is linked to U9J23_06320 [nupB] (relation type not given)
- AI-2/D-Ribose/D-Xylose is linked to the complex of U9J23_07765 [rbsA]/U9J23_07860 [rbsA]/U9J23_25360 [rbsA] + U9J23_07760 [rbsB] (relation type not given)
- Cobalt ion is linked to the complex of cbiQ + U9J23_25250 [cbiO] (relation type not given)
- Nickel is linked to the complex of cbiQ + U9J23_25250 [cbiO] (relation type not given)

Genes
- U9J23_13755: ABC transporter ATP-binding protein [K01996]
- U9J23_23175: ABC transporter substrate-binding protein [K01999]
- U9J23_25250: ATP-binding cassette domain-containing protein [K02006]
- cbiQ (U9J23_25255): cobalt/nickel transport system permease protein [K02008]
- U9J23_01555: ABC transporter ATP-binding protein [K02010; EC 7.2.2.7]
- U9J23_11450: ABC transporter ATP-binding protein [K02010; EC 7.2.2.7]
- U9J23_01560: iron ABC transporter permease [K02011]
- U9J23_24315: ATP-binding cassette domain-containing protein [K02017; EC 7.3.2.5]
- modA (U9J23_24325): molybdate transport system substrate-binding protein [K02020]
- pstB (U9J23_03825): (GenBank) phosphate ABC transporter ATP-binding protein PstB [K02036; EC 7.3.2.1]
- pstC (U9J23_03815): phosphate transport system permease protein [K02037]
- pstA (U9J23_03820): phosphate transport system permease protein [K02038]
- pstS (U9J23_03810): phosphate transport system substrate-binding protein [K02040]
- U9J23_15190: sulfate ABC transporter ATP-binding protein [K02045; EC 7.3.2.3]
- cysT (U9J23_15200): sulfate/thiosulfate transport system permease protein [K02046]
- U9J23_02275: ABC transporter permease [K02066]
- U9J23_03200: ABC transporter permease [K02066]
- U9J23_03240: ABC transporter permease [K02066]
- U9J23_02295: MCE family protein [K02067]
- U9J23_03245: MCE family protein [K02067]
- U9J23_11270: MlaD family protein [K02067]
- U9J23_23850: ABC transporter ATP-binding protein [K05847; EC 7.6.2.9]
- U9J23_01245: ABC transporter ATP-binding protein [K09691; EC 7.5.2.14]
- ftsX (U9J23_15960): cell division transport system permease protein [K09811]
- ftsE (U9J23_15965): cell division transport system ATP-binding protein [K09812]
- gluA (U9J23_10075): (GenBank) glutamate ABC transporter ATP-binding protein GluA [K10008; EC 7.4.2.1]
- ugpC (U9J23_06185): multiple sugar transport system ATP-binding protein [K10112; EC 7.5.2.-]
- ugpC (U9J23_06755): multiple sugar transport system ATP-binding protein [K10112; EC 7.5.2.-]
- ugpC (U9J23_24090): multiple sugar transport system ATP-binding protein [K10112; EC 7.5.2.-]
- U9J23_24080: sugar ABC transporter permease [K10237]
- U9J23_07760: sugar ABC transporter substrate-binding protein [K10439]
- U9J23_07765: sugar ABC transporter ATP-binding protein [K10441; EC 7.5.2.7]
- U9J23_07860: sugar ABC transporter ATP-binding protein [K10441; EC 7.5.2.7]
- U9J23_25360: sugar ABC transporter ATP-binding protein [K10441; EC 7.5.2.7]
- U9J23_09860: metal ABC transporter ATP-binding protein [K11603; EC 7.2.2.5]
- U9J23_25280: substrate-binding domain-containing protein [K11959]
- urtB (U9J23_18470): urea transport system permease protein [K11960]
- urtC (U9J23_18475): urea transport system permease protein [K11961]
- urtD (U9J23_18480): urea transport system ATP-binding protein [K11962]
- urtE (U9J23_18485): urea transport system ATP-binding protein [K11963]
- U9J23_00280: ABC transporter ATP-binding protein [K15555; EC 7.6.2.14]
- U9J23_04375: ABC transporter ATP-binding protein [K15555; EC 7.6.2.14]
- U9J23_07955: ABC transporter ATP-binding protein [K15555; EC 7.6.2.14]
- U9J23_23775: ABC transporter ATP-binding protein [K15555; EC 7.6.2.14]
- cydC (U9J23_03760): ATP-binding cassette, subfamily C, bacterial CydC [K16012]
- cydD (U9J23_03755): ATP-binding cassette, subfamily C, bacterial CydD [K16013]
- U9J23_07595: amino acid ABC transporter ATP-binding protein [K23060; EC 7.4.2.1]
- U9J23_13185: iron ABC transporter permease [K23186]
- U9J23_07655: ABC transporter ATP-binding protein [K23188; EC 7.2.2.17, 7.2.2.-]
- U9J23_13195: ABC transporter ATP-binding protein [K23188; EC 7.2.2.17, 7.2.2.-]
- U9J23_26200: ABC transporter ATP-binding protein [K23188; EC 7.2.2.17, 7.2.2.-]
- U9J23_06320: ABC transporter permease [K23535]
